Cysteine Metabolism in Escherichia coli str. K-12 substr. MG1655
Subsystem of galanaerobicNO3 (SBRG/MetPath), a genome-scale metabolic model of Escherichia coli str. K-12 substr. MG1655. It holds 13 reactions and 25 genes.

1. Alanyl aminopeptidase (cys-gly), EC 3.4.11.1, 3.4.11.2, 3.4.11.23
   Cys-Gly + H2O → L-Cysteine + Glycine  (cytosol)
   Genes: pepD [b0237] or pepN [b0932] or pepA [b4260] or pepB [b2523]

2. Cysteine Desulfhydrase, EC 4.4.1.1, 4.4.1.28, 4.4.1.8
   L-Cysteine + H2O → Hydrogen sulfide + Ammonium + Pyruvate  (cytosol)
   Genes: tnaA [b3708] or metC [b3008]

3. Cysteine synthase, EC 2.5.1.47, 2.5.1.65
   O-Acetyl-L-serine + Hydrogen sulfide → Acetate + L-Cysteine + H+  (cytosol)
   Genes: cysK [b2414] or cysM [b2421]

4. D-cysteine desulfhydrase, EC 4.4.1.15
   D-Cysteine + H2O → Hydrogen sulfide + Ammonium + Pyruvate  (cytosol)
   Genes: dcyD [b1919]

5. L-cysteine sulfinic acid desulfurase, EC 4.1.1.12, 4.4.1.1
   3-Sulfino-L-alanine + 2 H+ → L-Alanine + Sulfur dioxide  (cytosol)
   Genes: csdA [b2810]

6. 3-mercaptopyruvate sulfurtransferase, EC 2.8.1.2
   Hydrogen cyanide + Mercaptopyruvate → H+ + Pyruvate + Thiocyanate  (cytosol)
   Genes: sseA [b2521]

7. Sulfate adenyltransferase, EC 2.7.7.4
   ATP + GTP + H2O + Sulfate → Adenosine 5'-phosphosulfate + GDP + Phosphate + Diphosphate  (cytosol)
   Genes: cysN [b2751] and cysD [b2752]

8. Adenylyl-sulfate kinase, EC 2.7.1.25
   Adenosine 5'-phosphosulfate + ATP → ADP + H+ + 3'-Phosphoadenylyl sulfate  (cytosol)
   Genes: cysC [b2750]

9. Phosphoadenylyl-sulfate reductase (thioredoxin), EC 1.8.4.8
   3'-Phosphoadenylyl sulfate + Reduced thioredoxin → 2 H+ + Adenosine 3',5'-bisphosphate + Sulfite + Oxidized thioredoxin  (cytosol)
   Genes: (cysH [b2762] and trxC [b2582]) or (cysH [b2762] and trxA [b3781])

10. 3',5'-bisphosphate nucleotidase, EC 3.1.3.7, 3.1.3.97
   H2O + Adenosine 3',5'-bisphosphate → AMP + Phosphate  (cytosol)
   Genes: cysQ [b4214]

11. Sulfite reductase (NADPH2)
   5 H+ + 3 Nicotinamide adenine dinucleotide phosphate - reduced + Sulfite → 3 H2O + Hydrogen sulfide + 3 Nicotinamide adenine dinucleotide phosphate  (cytosol)
   Genes: cysI [b2763] and cysJ [b2764]

12. Phosphoadenylyl-sulfate reductase (glutaredoxin), EC 1.8.4.8
   Glutaredoxin (reduced) + 3'-Phosphoadenylyl sulfate → Glutaredoxin (oxidized) + 2 H+ + Adenosine 3',5'-bisphosphate + Sulfite  (cytosol)
   Genes: (cysH [b2762] and grxA [b0849]) or (cysH [b2762] and grxB [b1064]) or (cysH [b2762] and grxD [b1654]) or (cysH [b2762] and grxC [b3610])

13. Serine O-acetyltransferase, EC 2.3.1.30
   Acetyl-CoA + L-Serine ⇌ O-Acetyl-L-serine + Coenzyme A  (cytosol)
   Genes: cysE [b3607]